A KEGG organism pathway
Organism: Bifidobacterium breve JCM 7017 (Prokaryotes > Bacteria > Actinomycetota > Bifidobacterium)
The steps and any description are KEGG's general ones. This genome's genes are matched to them by orthology.

Genes:
* B7017_0271: Endonuclease III [K10773; EC 3.2.2.-, 4.2.99.18]
* B7017_1570: Uracil-DNA glycosylase [K03648; EC 3.2.2.27]
* B7017_0451: A/G-specific adenine DNA glycosylase [K03575; EC 3.2.2.31]
* B7017_0733: 3-methyladenine DNA glycosylase [K01246; EC 3.2.2.20]
* B7017_1172: Exodeoxyribonuclease III [K01142; EC 3.1.11.2]
* B7017_0943: Endonuclease IV [K01151; EC 3.1.21.2]
* B7017_0630: NAD-dependent DNA ligase [K01972; EC 6.5.1.2]

Name of this pathway: Base excision repair - Bifidobacterium breve JCM 7017
KEGG pathway bbrj03410
Class: Genetic Information Processing > Replication and repair

Base excision repair (BER) is the predominant DNA damage repair pathway for the processing of small base lesions, derived from oxidation and alkylation damages. BER is normally defined as DNA repair initiated by lesion-specific DNA glycosylases and completed by either of the two sub-pathways: short-patch BER where only one nucleotide is replaced and long-patch BER where 2-13 nucleotides are replaced. Each sub-pathway of BER relies on the formation of protein complexes that assemble at the site of the DNA lesion and facilitate repair in a coordinated fashion. This process of complex formation appears to provide an increase in specificity and efficiency to the BER pathway, thereby facilitating the maintenance of genome integrity by preventing the accumulation of highly toxic repair intermediates.
